Reactions with no subsystem in an organism or community that the file does not name (part 47 of 106)
Subsystem of modelKMX_Hemoglobin (edkerk/pcSecYeastSpecies), a genome-scale metabolic model of an organism or community that the file does not name. It holds 17128 reactions and 738 genes.

9906. r_KLMA_40012_subunit_degradation
   670 ATP + 670 H2O + KLMA 40012 subunit -> 670 H+ + 670 ADP + 670 phosphate + 31 L-glycine + 36 L-serine + 45 L-glutamate + 21 L-glutamine + 35 L-aspartate + 24 L-alanine + 18 L-asparagine + 35 L-arginine + 27 L-threonine + 5 L-cysteine + 8 L-tryptophan + 9 L-methionine + 39 L-leucine + 30 L-valine + 29 L-isoleucine + 59 L-lysine + 26 L-proline + 11 L-histidine + 18 L-phenylalanine + 11 L-tyrosine  (cytoplasm)

9907. r_KLMA_40072_subunit_degradation
   1643 ATP + 1643 H2O + KLMA 40072 subunit -> 1643 H+ + 1643 ADP + 1643 phosphate + 58 L-glycine + 97 L-serine + 135 L-glutamate + 50 L-glutamine + 92 L-aspartate + 70 L-alanine + 51 L-asparagine + 73 L-arginine + 63 L-threonine + 10 L-cysteine + 7 L-tryptophan + 30 L-methionine + 92 L-leucine + 91 L-valine + 63 L-isoleucine + 118 L-lysine + 61 L-proline + 22 L-histidine + 51 L-phenylalanine + 31 L-tyrosine  (cytoplasm)

9908. r_KLMA_40168_subunit_degradation
   6388 ATP + 6388 H2O + KLMA 40168 subunit -> 6388 H+ + 6388 ADP + 6388 phosphate + 198 L-glycine + 436 L-serine + 452 L-glutamate + 185 L-glutamine + 349 L-aspartate + 264 L-alanine + 279 L-asparagine + 195 L-arginine + 259 L-threonine + 53 L-cysteine + 59 L-tryptophan + 108 L-methionine + 550 L-leucine + 288 L-valine + 314 L-isoleucine + 338 L-lysine + 161 L-proline + 78 L-histidine + 215 L-phenylalanine + 134 L-tyrosine  (cytoplasm)

9909. r_KLMA_40228_subunit_degradation
   2312 ATP + 2312 H2O + KLMA 40228 subunit -> 2312 H+ + 2312 ADP + 2312 phosphate + 48 L-glycine + 180 L-serine + 114 L-glutamate + 61 L-glutamine + 95 L-aspartate + 98 L-alanine + 106 L-asparagine + 57 L-arginine + 113 L-threonine + 14 L-cysteine + 10 L-tryptophan + 35 L-methionine + 236 L-leucine + 125 L-valine + 133 L-isoleucine + 134 L-lysine + 47 L-proline + 30 L-histidine + 94 L-phenylalanine + 50 L-tyrosine  (cytoplasm)

9910. r_KLMA_40243_subunit_degradation
   380 ATP + 380 H2O + KLMA 40243 subunit -> 380 H+ + 380 ADP + 380 phosphate + 14 L-glycine + 8 L-serine + 30 L-glutamate + 11 L-glutamine + 13 L-aspartate + 9 L-alanine + 21 L-asparagine + 23 L-arginine + 16 L-threonine + L-cysteine + L-tryptophan + 6 L-methionine + 23 L-leucine + 18 L-valine + 19 L-isoleucine + 33 L-lysine + 13 L-proline + 7 L-histidine + 20 L-phenylalanine + 8 L-tyrosine  (cytoplasm)

9911. r_KLMA_40251_subunit_degradation
   503 ATP + 503 H2O + KLMA 40251 subunit -> 503 H+ + 503 ADP + 503 phosphate + 10 L-glycine + 41 L-serine + 30 L-glutamate + 14 L-glutamine + 24 L-aspartate + 22 L-alanine + 21 L-asparagine + 9 L-arginine + 27 L-threonine + 2 L-tryptophan + 4 L-methionine + 40 L-leucine + 33 L-valine + 21 L-isoleucine + 52 L-lysine + 14 L-proline + 6 L-histidine + 11 L-phenylalanine + 7 L-tyrosine  (cytoplasm)

9912. r_KLMA_40302_subunit_degradation
   1041 ATP + 1041 H2O + KLMA 40302 subunit -> 1041 H+ + 1041 ADP + 1041 phosphate + 40 L-glycine + 64 L-serine + 83 L-glutamate + 16 L-glutamine + 60 L-aspartate + 45 L-alanine + 38 L-asparagine + 42 L-arginine + 40 L-threonine + 5 L-cysteine + 14 L-tryptophan + 12 L-methionine + 65 L-leucine + 46 L-valine + 53 L-isoleucine + 63 L-lysine + 51 L-proline + 21 L-histidine + 23 L-phenylalanine + 21 L-tyrosine  (cytoplasm)

9913. r_KLMA_40328_subunit_degradation
   1579 ATP + 1579 H2O + KLMA 40328 subunit -> 1579 H+ + 1579 ADP + 1579 phosphate + 48 L-glycine + 111 L-serine + 92 L-glutamate + 41 L-glutamine + 70 L-aspartate + 91 L-alanine + 61 L-asparagine + 51 L-arginine + 68 L-threonine + 15 L-cysteine + 7 L-tryptophan + 21 L-methionine + 137 L-leucine + 70 L-valine + 89 L-isoleucine + 96 L-lysine + 52 L-proline + 18 L-histidine + 47 L-phenylalanine + 31 L-tyrosine  (cytoplasm)

9914. r_KLMA_40369_subunit_degradation
   534 ATP + 534 H2O + KLMA 40369 subunit -> 534 H+ + 534 ADP + 534 phosphate + 26 L-glycine + 30 L-serine + 44 L-glutamate + 13 L-glutamine + 27 L-aspartate + 14 L-alanine + 20 L-asparagine + 20 L-arginine + 17 L-threonine + 5 L-cysteine + 7 L-tryptophan + 7 L-methionine + 39 L-leucine + 30 L-valine + 24 L-isoleucine + 41 L-lysine + 9 L-proline + 15 L-histidine + 14 L-phenylalanine + 10 L-tyrosine  (cytoplasm)

9915. r_KLMA_40375_subunit_degradation
   367 ATP + 367 H2O + KLMA 40375 subunit -> 367 H+ + 367 ADP + 367 phosphate + 13 L-glycine + 15 L-serine + 21 L-glutamate + 19 L-glutamine + 16 L-aspartate + 17 L-alanine + 11 L-asparagine + 25 L-arginine + 17 L-threonine + L-cysteine + L-tryptophan + 4 L-methionine + 30 L-leucine + 20 L-valine + 12 L-isoleucine + 17 L-lysine + 15 L-proline + 9 L-histidine + 13 L-phenylalanine + 8 L-tyrosine  (cytoplasm)

9916. r_KLMA_40422_subunit_degradation
   577 ATP + 577 H2O + KLMA 40422 subunit -> 577 H+ + 577 ADP + 577 phosphate + 25 L-glycine + 49 L-serine + 23 L-glutamate + 12 L-glutamine + 35 L-aspartate + 22 L-alanine + 24 L-asparagine + 21 L-arginine + 27 L-threonine + 4 L-cysteine + 6 L-tryptophan + 6 L-methionine + 45 L-leucine + 36 L-valine + 26 L-isoleucine + 33 L-lysine + 14 L-proline + 10 L-histidine + 10 L-phenylalanine + 17 L-tyrosine  (cytoplasm)

9917. r_KLMA_40430_subunit_degradation
   565 ATP + 565 H2O + KLMA 40430 subunit -> 565 H+ + 565 ADP + 565 phosphate + 26 L-glycine + 26 L-serine + 31 L-glutamate + 20 L-glutamine + 19 L-aspartate + 38 L-alanine + 12 L-asparagine + 30 L-arginine + 32 L-threonine + 6 L-cysteine + 2 L-tryptophan + 13 L-methionine + 40 L-leucine + 30 L-valine + 33 L-isoleucine + 32 L-lysine + 18 L-proline + 8 L-histidine + 14 L-phenylalanine + 6 L-tyrosine  (cytoplasm)

9918. r_KLMA_40431_subunit_degradation
   252 ATP + 252 H2O + KLMA 40431 subunit -> 252 H+ + 252 ADP + 252 phosphate + 10 L-glycine + 23 L-serine + 11 L-glutamate + 18 L-glutamine + 17 L-aspartate + 6 L-alanine + 12 L-asparagine + 9 L-arginine + 7 L-threonine + L-tryptophan + 4 L-methionine + 12 L-leucine + 9 L-valine + 12 L-isoleucine + 30 L-lysine + 3 L-proline + 4 L-histidine + 7 L-phenylalanine  (cytoplasm)

9919. r_KLMA_40435_subunit_degradation
   347 ATP + 347 H2O + KLMA 40435 subunit -> 347 H+ + 347 ADP + 347 phosphate + 22 L-glycine + 25 L-serine + 36 L-glutamate + 11 L-glutamine + 11 L-aspartate + 24 L-alanine + 7 L-asparagine + 11 L-arginine + 15 L-threonine + 2 L-cysteine + L-tryptophan + 7 L-methionine + 25 L-leucine + 18 L-valine + 14 L-isoleucine + 14 L-lysine + 3 L-proline + 5 L-histidine + 8 L-phenylalanine + 9 L-tyrosine  (cytoplasm)

9920. r_KLMA_40500_subunit_degradation
   1004 ATP + 1004 H2O + KLMA 40500 subunit -> 1004 H+ + 1004 ADP + 1004 phosphate + 21 L-glycine + 69 L-serine + 58 L-glutamate + 34 L-glutamine + 43 L-aspartate + 34 L-alanine + 37 L-asparagine + 26 L-arginine + 60 L-threonine + 10 L-cysteine + 5 L-tryptophan + 16 L-methionine + 108 L-leucine + 48 L-valine + 51 L-isoleucine + 55 L-lysine + 41 L-proline + 12 L-histidine + 23 L-phenylalanine + 23 L-tyrosine  (cytoplasm)

9921. r_KLMA_40503_subunit_degradation
   708 ATP + 708 H2O + KLMA 40503 subunit -> 708 H+ + 708 ADP + 708 phosphate + 17 L-glycine + 56 L-serine + 46 L-glutamate + 26 L-glutamine + 40 L-aspartate + 24 L-alanine + 42 L-asparagine + 16 L-arginine + 30 L-threonine + 3 L-cysteine + 7 L-tryptophan + 6 L-methionine + 51 L-leucine + 39 L-valine + 44 L-isoleucine + 43 L-lysine + 16 L-proline + 8 L-histidine + 22 L-phenylalanine + 10 L-tyrosine  (cytoplasm)

9922. r_KLMA_40522_SP_degradation
   27 ATP + 27 H2O + KLMA 40522 sp -> 27 H+ + 27 ADP + 27 phosphate + L-glycine + L-serine + 2 L-aspartate + 2 L-alanine + 2 L-arginine + 3 L-threonine + L-methionine + L-leucine + L-valine + L-isoleucine + 4 L-lysine + L-proline + L-phenylalanine  (cytoplasm)

9923. r_KLMA_40546_subunit_degradation
   235 ATP + 235 H2O + KLMA 40546 subunit -> 235 H+ + 235 ADP + 235 phosphate + 12 L-glycine + 10 L-serine + 10 L-glutamate + 7 L-glutamine + 10 L-aspartate + 12 L-alanine + 5 L-asparagine + 9 L-arginine + 10 L-threonine + L-cysteine + L-tryptophan + 7 L-methionine + 17 L-leucine + 17 L-valine + 9 L-isoleucine + 13 L-lysine + 8 L-proline + 7 L-histidine + 9 L-phenylalanine + 8 L-tyrosine  (cytoplasm)

9924. r_KLMA_40555_subunit_degradation
   1523 ATP + 1523 H2O + KLMA 40555 subunit -> 1523 H+ + 1523 ADP + 1523 phosphate + 70 L-glycine + 74 L-serine + 127 L-glutamate + 35 L-glutamine + 91 L-aspartate + 67 L-alanine + 48 L-asparagine + 67 L-arginine + 66 L-threonine + 5 L-cysteine + 11 L-tryptophan + 30 L-methionine + 89 L-leucine + 52 L-valine + 65 L-isoleucine + 128 L-lysine + 48 L-proline + 21 L-histidine + 49 L-phenylalanine + 30 L-tyrosine  (cytoplasm)

9925. r_KLMA_40579_subunit_degradation
   585 ATP + 585 H2O + KLMA 40579 subunit -> 585 H+ + 585 ADP + 585 phosphate + 11 L-glycine + 27 L-serine + 31 L-glutamate + 23 L-glutamine + 30 L-aspartate + 17 L-alanine + 37 L-asparagine + 23 L-arginine + 19 L-threonine + 5 L-cysteine + 4 L-tryptophan + 9 L-methionine + 54 L-leucine + 20 L-valine + 32 L-isoleucine + 42 L-lysine + 11 L-proline + 9 L-histidine + 17 L-phenylalanine + 30 L-tyrosine  (cytoplasm)

9926. r_KLMA_40607_subunit_degradation
   92 ATP + 92 H2O + KLMA 40607 subunit -> 92 H+ + 92 ADP + 92 phosphate + L-glycine + 3 L-serine + 2 L-glutamate + 2 L-glutamine + L-aspartate + 9 L-alanine + 2 L-asparagine + 7 L-arginine + 7 L-threonine + 3 L-methionine + 5 L-leucine + 8 L-valine + 3 L-isoleucine + 11 L-lysine + 3 L-proline + 2 L-histidine + 2 L-phenylalanine + L-tyrosine  (cytoplasm)

9927. r_KLMA_40619_subunit_degradation
   998 ATP + 998 H2O + KLMA 40619 subunit -> 998 H+ + 998 ADP + 998 phosphate + 39 L-glycine + 51 L-serine + 65 L-glutamate + 30 L-glutamine + 43 L-aspartate + 52 L-alanine + 30 L-asparagine + 47 L-arginine + 37 L-threonine + 7 L-cysteine + 3 L-tryptophan + 21 L-methionine + 75 L-leucine + 51 L-valine + 43 L-isoleucine + 55 L-lysine + 40 L-proline + 21 L-histidine + 30 L-phenylalanine + 29 L-tyrosine  (cytoplasm)

9928. r_KLMA_50045_subunit_degradation
   921 ATP + 921 H2O + KLMA 50045 subunit -> 921 H+ + 921 ADP + 921 phosphate + 19 L-glycine + 56 L-serine + 62 L-glutamate + 28 L-glutamine + 47 L-aspartate + 45 L-alanine + 40 L-asparagine + 30 L-arginine + 40 L-threonine + 5 L-cysteine + 6 L-tryptophan + 14 L-methionine + 67 L-leucine + 42 L-valine + 43 L-isoleucine + 73 L-lysine + 25 L-proline + 13 L-histidine + 36 L-phenylalanine + 19 L-tyrosine  (cytoplasm)

9929. r_KLMA_50057_subunit_degradation
   1389 ATP + 1389 H2O + KLMA 50057 subunit -> 1389 H+ + 1389 ADP + 1389 phosphate + 60 L-glycine + 61 L-serine + 97 L-glutamate + 34 L-glutamine + 61 L-aspartate + 74 L-alanine + 40 L-asparagine + 59 L-arginine + 52 L-threonine + 11 L-cysteine + 8 L-tryptophan + 31 L-methionine + 94 L-leucine + 77 L-valine + 82 L-isoleucine + 86 L-lysine + 45 L-proline + 25 L-histidine + 45 L-phenylalanine + 28 L-tyrosine  (cytoplasm)

9930. r_KLMA_50085_subunit_degradation
   742 ATP + 742 H2O + KLMA 50085 subunit -> 742 H+ + 742 ADP + 742 phosphate + 41 L-glycine + 51 L-serine + 37 L-glutamate + 29 L-glutamine + 56 L-aspartate + 26 L-alanine + 33 L-asparagine + 26 L-arginine + 37 L-threonine + 7 L-cysteine + 10 L-tryptophan + 9 L-methionine + 42 L-leucine + 31 L-valine + 35 L-isoleucine + 30 L-lysine + 18 L-proline + 15 L-histidine + 18 L-phenylalanine + 21 L-tyrosine  (cytoplasm)

9931. r_KLMA_50119_subunit_degradation
   391 ATP + 391 H2O + KLMA 50119 subunit -> 391 H+ + 391 ADP + 391 phosphate + 10 L-glycine + 17 L-serine + 45 L-glutamate + 14 L-glutamine + 25 L-aspartate + 20 L-alanine + 13 L-asparagine + 19 L-arginine + 10 L-threonine + 5 L-cysteine + 6 L-tryptophan + 8 L-methionine + 22 L-leucine + 18 L-valine + 11 L-isoleucine + 31 L-lysine + 7 L-proline + 6 L-histidine + 5 L-phenylalanine + 10 L-tyrosine  (cytoplasm)

9932. r_KLMA_50186_subunit_degradation
   2600 ATP + 2600 H2O + KLMA 50186 subunit -> 2600 H+ + 2600 ADP + 2600 phosphate + 84 L-glycine + 185 L-serine + 119 L-glutamate + 82 L-glutamine + 121 L-aspartate + 99 L-alanine + 116 L-asparagine + 90 L-arginine + 105 L-threonine + 34 L-cysteine + 21 L-tryptophan + 53 L-methionine + 221 L-leucine + 100 L-valine + 121 L-isoleucine + 172 L-lysine + 81 L-proline + 38 L-histidine + 94 L-phenylalanine + 65 L-tyrosine  (cytoplasm)

9933. r_KLMA_50194_SP_degradation
   27 ATP + 27 H2O + KLMA 50194 sp -> 27 H+ + 27 ADP + 27 phosphate + 2 L-serine + 2 L-glutamine + L-aspartate + 2 L-asparagine + L-arginine + L-threonine + L-methionine + L-valine + 3 L-isoleucine + 4 L-lysine + L-histidine + 2 L-phenylalanine  (cytoplasm)

9934. r_KLMA_50208_subunit_degradation
   1391 ATP + 1391 H2O + KLMA 50208 subunit -> 1391 H+ + 1391 ADP + 1391 phosphate + 47 L-glycine + 103 L-serine + 122 L-glutamate + 38 L-glutamine + 100 L-aspartate + 60 L-alanine + 56 L-asparagine + 34 L-arginine + 50 L-threonine + 2 L-cysteine + 10 L-tryptophan + 25 L-methionine + 107 L-leucine + 41 L-valine + 54 L-isoleucine + 117 L-lysine + 27 L-proline + 10 L-histidine + 40 L-phenylalanine + 28 L-tyrosine  (cytoplasm)

9935. r_KLMA_50291_subunit_degradation
   2254 ATP + 2254 H2O + KLMA 50291 subunit -> 2254 H+ + 2254 ADP + 2254 phosphate + 86 L-glycine + 156 L-serine + 143 L-glutamate + 61 L-glutamine + 130 L-aspartate + 95 L-alanine + 89 L-asparagine + 55 L-arginine + 95 L-threonine + 11 L-cysteine + 10 L-tryptophan + 23 L-methionine + 145 L-leucine + 146 L-valine + 122 L-isoleucine + 185 L-lysine + 48 L-proline + 29 L-histidine + 72 L-phenylalanine + 34 L-tyrosine  (cytoplasm)

9936. r_KLMA_50311_subunit_degradation
   670 ATP + 670 H2O + KLMA 50311 subunit -> 670 H+ + 670 ADP + 670 phosphate + 26 L-glycine + 37 L-serine + 52 L-glutamate + 20 L-glutamine + 34 L-aspartate + 39 L-alanine + 23 L-asparagine + 18 L-arginine + 17 L-threonine + 3 L-cysteine + 2 L-tryptophan + 7 L-methionine + 55 L-leucine + 25 L-valine + 29 L-isoleucine + 74 L-lysine + 15 L-proline + 9 L-histidine + 17 L-phenylalanine + 15 L-tyrosine  (cytoplasm)

9937. r_KLMA_50356_subunit_degradation
   956 ATP + 956 H2O + KLMA 50356 subunit -> 956 H+ + 956 ADP + 956 phosphate + 44 L-glycine + 61 L-serine + 46 L-glutamate + 25 L-glutamine + 53 L-aspartate + 30 L-alanine + 40 L-asparagine + 32 L-arginine + 50 L-threonine + 15 L-cysteine + 16 L-tryptophan + 15 L-methionine + 71 L-leucine + 62 L-valine + 45 L-isoleucine + 56 L-lysine + 19 L-proline + 13 L-histidine + 29 L-phenylalanine + 15 L-tyrosine  (cytoplasm)

9938. r_KLMA_50378_subunit_degradation
   687 ATP + 687 H2O + KLMA 50378 subunit -> 687 H+ + 687 ADP + 687 phosphate + 29 L-glycine + 40 L-serine + 43 L-glutamate + 28 L-glutamine + 32 L-aspartate + 56 L-alanine + 26 L-asparagine + 32 L-arginine + 27 L-threonine + 2 L-cysteine + 5 L-tryptophan + 8 L-methionine + 48 L-leucine + 28 L-valine + 25 L-isoleucine + 50 L-lysine + 23 L-proline + 2 L-histidine + 13 L-phenylalanine + 13 L-tyrosine  (cytoplasm)

9939. r_KLMA_50385_subunit_degradation
   315 ATP + 315 H2O + KLMA 50385 subunit -> 315 H+ + 315 ADP + 315 phosphate + 12 L-glycine + 18 L-serine + 28 L-glutamate + 11 L-glutamine + 19 L-aspartate + 11 L-alanine + 14 L-asparagine + 17 L-arginine + 7 L-threonine + 3 L-tryptophan + 6 L-methionine + 14 L-leucine + 16 L-valine + 11 L-isoleucine + 35 L-lysine + 4 L-proline + 3 L-histidine + 6 L-phenylalanine + 9 L-tyrosine  (cytoplasm)

9940. r_KLMA_50424_subunit_degradation
   1569 ATP + 1569 H2O + KLMA 50424 subunit -> 1569 H+ + 1569 ADP + 1569 phosphate + 52 L-glycine + 116 L-serine + 92 L-glutamate + 48 L-glutamine + 53 L-aspartate + 59 L-alanine + 62 L-asparagine + 34 L-arginine + 63 L-threonine + 16 L-cysteine + 8 L-tryptophan + 18 L-methionine + 142 L-leucine + 74 L-valine + 65 L-isoleucine + 110 L-lysine + 52 L-proline + 24 L-histidine + 73 L-phenylalanine + 47 L-tyrosine  (cytoplasm)

9941. r_KLMA_50430_subunit_degradation
   1166 ATP + 1166 H2O + KLMA 50430 subunit -> 1166 H+ + 1166 ADP + 1166 phosphate + 52 L-glycine + 65 L-serine + 86 L-glutamate + 48 L-glutamine + 76 L-aspartate + 69 L-alanine + 36 L-asparagine + 49 L-arginine + 35 L-threonine + 2 L-cysteine + 3 L-tryptophan + 20 L-methionine + 75 L-leucine + 54 L-valine + 34 L-isoleucine + 97 L-lysine + 31 L-proline + 9 L-histidine + 46 L-phenylalanine + 11 L-tyrosine  (cytoplasm)

9942. r_KLMA_50445_subunit_degradation
   785 ATP + 785 H2O + KLMA 50445 subunit -> 785 H+ + 785 ADP + 785 phosphate + 25 L-glycine + 36 L-serine + 69 L-glutamate + 28 L-glutamine + 50 L-aspartate + 38 L-alanine + 24 L-asparagine + 28 L-arginine + 22 L-threonine + 4 L-cysteine + 4 L-tryptophan + 8 L-methionine + 57 L-leucine + 35 L-valine + 29 L-isoleucine + 70 L-lysine + 25 L-proline + 8 L-histidine + 22 L-phenylalanine + 23 L-tyrosine  (cytoplasm)

9943. r_KLMA_50487_subunit_degradation
   1216 ATP + 1216 H2O + KLMA 50487 subunit -> 1216 H+ + 1216 ADP + 1216 phosphate + 55 L-glycine + 78 L-serine + 68 L-glutamate + 34 L-glutamine + 67 L-aspartate + 47 L-alanine + 38 L-asparagine + 36 L-arginine + 56 L-threonine + 13 L-cysteine + 19 L-tryptophan + 19 L-methionine + 97 L-leucine + 75 L-valine + 55 L-isoleucine + 85 L-lysine + 20 L-proline + 20 L-histidine + 38 L-phenylalanine + 17 L-tyrosine  (cytoplasm)

9944. r_KLMA_50559_subunit_degradation
   196 ATP + 196 H2O + KLMA 50559 subunit -> 196 H+ + 196 ADP + 196 phosphate + 13 L-glycine + 7 L-serine + 7 L-glutamate + 7 L-glutamine + 8 L-aspartate + 5 L-alanine + 5 L-asparagine + 7 L-arginine + 12 L-threonine + 4 L-cysteine + 2 L-methionine + 14 L-leucine + 9 L-valine + 9 L-isoleucine + 25 L-lysine + 4 L-proline + 5 L-histidine + 4 L-phenylalanine + 5 L-tyrosine  (cytoplasm)

9945. r_KLMA_60062_subunit_degradation
   237 ATP + 237 H2O + KLMA 60062 subunit -> 237 H+ + 237 ADP + 237 phosphate + 5 L-glycine + 8 L-serine + 8 L-glutamate + 10 L-glutamine + 14 L-aspartate + 8 L-alanine + 6 L-asparagine + 15 L-arginine + 11 L-threonine + 2 L-cysteine + 2 L-tryptophan + 6 L-methionine + 20 L-leucine + 14 L-valine + 9 L-isoleucine + 18 L-lysine + 5 L-proline + 9 L-histidine + 5 L-phenylalanine + 9 L-tyrosine  (cytoplasm)

9946. r_KLMA_60122_subunit_degradation
   3244 ATP + 3244 H2O + KLMA 60122 subunit -> 3244 H+ + 3244 ADP + 3244 phosphate + 74 L-glycine + 229 L-serine + 175 L-glutamate + 96 L-glutamine + 148 L-aspartate + 126 L-alanine + 136 L-asparagine + 125 L-arginine + 126 L-threonine + 27 L-cysteine + 19 L-tryptophan + 51 L-methionine + 323 L-leucine + 150 L-valine + 175 L-isoleucine + 174 L-lysine + 76 L-proline + 47 L-histidine + 124 L-phenylalanine + 96 L-tyrosine  (cytoplasm)

9947. r_KLMA_60136_subunit_degradation
   379 ATP + 379 H2O + KLMA 60136 subunit -> 379 H+ + 379 ADP + 379 phosphate + 13 L-glycine + 19 L-serine + 22 L-glutamate + 12 L-glutamine + 15 L-aspartate + 15 L-alanine + 19 L-asparagine + 19 L-arginine + 13 L-threonine + 2 L-cysteine + 2 L-tryptophan + 8 L-methionine + 28 L-leucine + 13 L-valine + 18 L-isoleucine + 27 L-lysine + 15 L-proline + 9 L-histidine + 14 L-phenylalanine + 10 L-tyrosine  (cytoplasm)

9948. r_KLMA_60153_subunit_degradation
   2194 ATP + 2194 H2O + KLMA 60153 subunit -> 2194 H+ + 2194 ADP + 2194 phosphate + 45 L-glycine + 153 L-serine + 99 L-glutamate + 65 L-glutamine + 86 L-aspartate + 82 L-alanine + 121 L-asparagine + 45 L-arginine + 98 L-threonine + 21 L-cysteine + 25 L-tryptophan + 36 L-methionine + 227 L-leucine + 111 L-valine + 131 L-isoleucine + 126 L-lysine + 42 L-proline + 31 L-histidine + 84 L-phenylalanine + 61 L-tyrosine  (cytoplasm)

9949. r_KLMA_60172_subunit_degradation
   570 ATP + 570 H2O + KLMA 60172 subunit -> 570 H+ + 570 ADP + 570 phosphate + 21 L-glycine + 42 L-serine + 65 L-glutamate + 23 L-glutamine + 29 L-aspartate + 35 L-alanine + 10 L-asparagine + 28 L-arginine + 10 L-threonine + 3 L-tryptophan + 7 L-methionine + 31 L-leucine + 22 L-valine + 12 L-isoleucine + 77 L-lysine + 12 L-proline + 4 L-histidine + 6 L-phenylalanine + 3 L-tyrosine  (cytoplasm)

9950. r_KLMA_60179_subunit_degradation
   956 ATP + 956 H2O + KLMA 60179 subunit -> 956 H+ + 956 ADP + 956 phosphate + 52 L-glycine + 48 L-serine + 54 L-glutamate + 31 L-glutamine + 39 L-aspartate + 63 L-alanine + 17 L-asparagine + 60 L-arginine + 36 L-threonine + 11 L-cysteine + 5 L-tryptophan + 14 L-methionine + 78 L-leucine + 71 L-valine + 32 L-isoleucine + 46 L-lysine + 28 L-proline + 10 L-histidine + 24 L-phenylalanine + 18 L-tyrosine  (cytoplasm)

9951. r_KLMA_60197_subunit_degradation
   425 ATP + 425 H2O + KLMA 60197 subunit -> 425 H+ + 425 ADP + 425 phosphate + 10 L-glycine + 15 L-serine + 27 L-glutamate + 18 L-glutamine + 27 L-aspartate + 17 L-alanine + 9 L-asparagine + 15 L-arginine + 14 L-threonine + 6 L-cysteine + 8 L-tryptophan + 6 L-methionine + 35 L-leucine + 15 L-valine + 20 L-isoleucine + 35 L-lysine + 11 L-proline + 16 L-histidine + 14 L-phenylalanine + 10 L-tyrosine  (cytoplasm)

9952. r_KLMA_60232_subunit_degradation
   305 ATP + 305 H2O + KLMA 60232 subunit -> 305 H+ + 305 ADP + 305 phosphate + 13 L-glycine + 26 L-serine + 24 L-glutamate + 10 L-glutamine + 17 L-aspartate + 17 L-alanine + 8 L-asparagine + 9 L-arginine + 7 L-threonine + 6 L-methionine + 14 L-leucine + 13 L-valine + 11 L-isoleucine + 36 L-lysine + 5 L-proline + 5 L-histidine + 9 L-phenylalanine + 6 L-tyrosine  (cytoplasm)

9953. r_KLMA_60277_subunit_degradation
   1275 ATP + 1275 H2O + KLMA 60277 subunit -> 1275 H+ + 1275 ADP + 1275 phosphate + 54 L-glycine + 78 L-serine + 82 L-glutamate + 39 L-glutamine + 64 L-aspartate + 70 L-alanine + 47 L-asparagine + 56 L-arginine + 44 L-threonine + 3 L-cysteine + 4 L-tryptophan + 22 L-methionine + 94 L-leucine + 57 L-valine + 44 L-isoleucine + 113 L-lysine + 34 L-proline + 14 L-histidine + 41 L-phenylalanine + 22 L-tyrosine  (cytoplasm)

9954. r_KLMA_60396_subunit_degradation
   886 ATP + 886 H2O + KLMA 60396 subunit -> 886 H+ + 886 ADP + 886 phosphate + 36 L-glycine + 50 L-serine + 90 L-glutamate + 20 L-glutamine + 41 L-aspartate + 52 L-alanine + 27 L-asparagine + 52 L-arginine + 29 L-threonine + 5 L-cysteine + 3 L-tryptophan + 13 L-methionine + 48 L-leucine + 42 L-valine + 31 L-isoleucine + 77 L-lysine + 21 L-proline + 8 L-histidine + 27 L-phenylalanine + 11 L-tyrosine  (cytoplasm)

9955. r_KLMA_70039_subunit_degradation
   217 ATP + 217 H2O + KLMA 70039 subunit -> 217 H+ + 217 ADP + 217 phosphate + 7 L-glycine + 8 L-serine + 15 L-glutamate + 13 L-glutamine + 8 L-aspartate + 12 L-alanine + 6 L-asparagine + 8 L-arginine + 12 L-threonine + 2 L-cysteine + 3 L-methionine + 16 L-leucine + 14 L-valine + 5 L-isoleucine + 18 L-lysine + 5 L-proline + 5 L-histidine + 2 L-phenylalanine + 9 L-tyrosine  (cytoplasm)

9956. r_KLMA_70047_subunit_degradation
   187 ATP + 187 H2O + KLMA 70047 subunit -> 187 H+ + 187 ADP + 187 phosphate + 5 L-glycine + 2 L-serine + 18 L-glutamate + 9 L-glutamine + 6 L-aspartate + 8 L-alanine + 4 L-asparagine + 13 L-arginine + 6 L-threonine + 3 L-methionine + 12 L-leucine + 5 L-valine + 6 L-isoleucine + 35 L-lysine + 4 L-proline + 3 L-histidine + 2 L-phenylalanine + 4 L-tyrosine  (cytoplasm)

9957. r_KLMA_70068_SP_degradation
   27 ATP + 27 H2O + KLMA 70068 sp -> 27 H+ + 27 ADP + 27 phosphate + L-glycine + 2 L-serine + L-aspartate + L-alanine + L-asparagine + 2 L-arginine + 3 L-methionine + 2 L-leucine + L-valine + 3 L-isoleucine + L-lysine + L-histidine + 2 L-phenylalanine  (cytoplasm)

9958. r_KLMA_70197_subunit_degradation
   669 ATP + 669 H2O + KLMA 70197 subunit -> 669 H+ + 669 ADP + 669 phosphate + 37 L-glycine + 46 L-serine + 23 L-glutamate + 14 L-glutamine + 34 L-aspartate + 29 L-alanine + 21 L-asparagine + 25 L-arginine + 38 L-threonine + 13 L-cysteine + 16 L-tryptophan + 11 L-methionine + 46 L-leucine + 36 L-valine + 24 L-isoleucine + 41 L-lysine + 22 L-proline + 17 L-histidine + 12 L-phenylalanine + 11 L-tyrosine  (cytoplasm)

9959. r_KLMA_70235_subunit_degradation
   1076 ATP + 1076 H2O + KLMA 70235 subunit -> 1076 H+ + 1076 ADP + 1076 phosphate + 35 L-glycine + 58 L-serine + 90 L-glutamate + 41 L-glutamine + 57 L-aspartate + 47 L-alanine + 38 L-asparagine + 44 L-arginine + 33 L-threonine + 4 L-cysteine + 4 L-tryptophan + 15 L-methionine + 79 L-leucine + 35 L-valine + 49 L-isoleucine + 99 L-lysine + 31 L-proline + 14 L-histidine + 36 L-phenylalanine + 20 L-tyrosine  (cytoplasm)

9960. r_KLMA_70238_subunit_degradation
   791 ATP + 791 H2O + KLMA 70238 subunit -> 791 H+ + 791 ADP + 791 phosphate + 27 L-glycine + 43 L-serine + 103 L-glutamate + 24 L-glutamine + 64 L-aspartate + 37 L-alanine + 30 L-asparagine + 29 L-arginine + 22 L-threonine + 2 L-cysteine + 3 L-tryptophan + 12 L-methionine + 43 L-leucine + 27 L-valine + 22 L-isoleucine + 72 L-lysine + 10 L-proline + 5 L-histidine + 16 L-phenylalanine + 19 L-tyrosine  (cytoplasm)

9961. r_KLMA_70282_subunit_degradation
   678 ATP + 678 H2O + KLMA 70282 subunit -> 678 H+ + 678 ADP + 678 phosphate + 10 L-glycine + 50 L-serine + 39 L-glutamate + 21 L-glutamine + 22 L-aspartate + 21 L-alanine + 35 L-asparagine + 15 L-arginine + 22 L-threonine + 6 L-cysteine + 9 L-tryptophan + 13 L-methionine + 72 L-leucine + 23 L-valine + 29 L-isoleucine + 39 L-lysine + 24 L-proline + 14 L-histidine + 33 L-phenylalanine + 26 L-tyrosine  (cytoplasm)

9962. r_KLMA_70284_subunit_degradation
   325 ATP + 325 H2O + KLMA 70284 subunit -> 325 H+ + 325 ADP + 325 phosphate + 6 L-glycine + 33 L-serine + 32 L-glutamate + 7 L-glutamine + 25 L-aspartate + 20 L-alanine + 9 L-asparagine + 12 L-arginine + 8 L-threonine + 3 L-methionine + 17 L-leucine + 18 L-valine + 11 L-isoleucine + 39 L-lysine + 3 L-proline + 2 L-histidine + 5 L-phenylalanine + L-tyrosine  (cytoplasm)

9963. r_KLMA_70290_subunit_degradation
   777 ATP + 777 H2O + KLMA 70290 subunit -> 777 H+ + 777 ADP + 777 phosphate + 39 L-glycine + 48 L-serine + 56 L-glutamate + 21 L-glutamine + 43 L-aspartate + 41 L-alanine + 31 L-asparagine + 35 L-arginine + 31 L-threonine + 7 L-cysteine + 9 L-tryptophan + 6 L-methionine + 39 L-leucine + 36 L-valine + 42 L-isoleucine + 52 L-lysine + 19 L-proline + 6 L-histidine + 20 L-phenylalanine + 18 L-tyrosine  (cytoplasm)

9964. r_KLMA_70362_subunit_degradation
   1314 ATP + 1314 H2O + KLMA 70362 subunit -> 1314 H+ + 1314 ADP + 1314 phosphate + 39 L-glycine + 80 L-serine + 121 L-glutamate + 39 L-glutamine + 100 L-aspartate + 61 L-alanine + 52 L-asparagine + 28 L-arginine + 43 L-threonine + 2 L-cysteine + 5 L-tryptophan + 14 L-methionine + 107 L-leucine + 46 L-valine + 43 L-isoleucine + 109 L-lysine + 33 L-proline + 16 L-histidine + 44 L-phenylalanine + 30 L-tyrosine  (cytoplasm)

9965. r_KLMA_70380_subunit_degradation
   504 ATP + 504 H2O + KLMA 70380 subunit -> 504 H+ + 504 ADP + 504 phosphate + 17 L-glycine + 29 L-serine + 28 L-glutamate + 12 L-glutamine + 25 L-aspartate + 23 L-alanine + 22 L-asparagine + 20 L-arginine + 25 L-threonine + 6 L-cysteine + 4 L-tryptophan + 7 L-methionine + 42 L-leucine + 20 L-valine + 23 L-isoleucine + 34 L-lysine + 10 L-proline + 7 L-histidine + 21 L-phenylalanine + 14 L-tyrosine  (cytoplasm)

9966. r_KLMA_70414_subunit_degradation
   339 ATP + 339 H2O + KLMA 70414 subunit -> 339 H+ + 339 ADP + 339 phosphate + 18 L-glycine + 14 L-serine + 21 L-glutamate + 12 L-glutamine + 7 L-aspartate + 16 L-alanine + 9 L-asparagine + 18 L-arginine + 14 L-threonine + L-cysteine + 3 L-tryptophan + 8 L-methionine + 17 L-leucine + 22 L-valine + 14 L-isoleucine + 38 L-lysine + 12 L-proline + 7 L-histidine + 6 L-phenylalanine + 5 L-tyrosine  (cytoplasm)

9967. r_KLMA_70415_subunit_degradation
   370 ATP + 370 H2O + KLMA 70415 subunit -> 370 H+ + 370 ADP + 370 phosphate + 21 L-glycine + 32 L-serine + 37 L-glutamate + 11 L-glutamine + 12 L-aspartate + 26 L-alanine + 11 L-asparagine + 24 L-arginine + 10 L-threonine + 2 L-tryptophan + 9 L-methionine + 17 L-leucine + 12 L-valine + 9 L-isoleucine + 29 L-lysine + 8 L-proline + 4 L-histidine + 7 L-phenylalanine + 5 L-tyrosine  (cytoplasm)

9968. r_KLMA_70417_subunit_degradation
   878 ATP + 878 H2O + KLMA 70417 subunit -> 878 H+ + 878 ADP + 878 phosphate + 25 L-glycine + 53 L-serine + 55 L-glutamate + 28 L-glutamine + 42 L-aspartate + 34 L-alanine + 33 L-asparagine + 38 L-arginine + 27 L-threonine + 9 L-cysteine + 7 L-tryptophan + 17 L-methionine + 72 L-leucine + 47 L-valine + 38 L-isoleucine + 58 L-lysine + 23 L-proline + 15 L-histidine + 34 L-phenylalanine + 22 L-tyrosine  (cytoplasm)

9969. r_KLMA_70445_subunit_degradation
   269 ATP + 269 H2O + KLMA 70445 subunit -> 269 H+ + 269 ADP + 269 phosphate + 9 L-glycine + 15 L-serine + 21 L-glutamate + 10 L-glutamine + 9 L-aspartate + 13 L-alanine + 9 L-asparagine + 20 L-arginine + 12 L-threonine + 2 L-methionine + 16 L-leucine + 10 L-valine + 11 L-isoleucine + 39 L-lysine + 4 L-proline + 2 L-histidine + 4 L-phenylalanine + 2 L-tyrosine  (cytoplasm)

9970. r_KLMA_70449_subunit_degradation
   776 ATP + 776 H2O + KLMA 70449 subunit -> 776 H+ + 776 ADP + 776 phosphate + 27 L-glycine + 49 L-serine + 36 L-glutamate + 24 L-glutamine + 39 L-aspartate + 32 L-alanine + 23 L-asparagine + 31 L-arginine + 35 L-threonine + 5 L-cysteine + 6 L-tryptophan + 13 L-methionine + 56 L-leucine + 35 L-valine + 53 L-isoleucine + 55 L-lysine + 26 L-proline + 9 L-histidine + 28 L-phenylalanine + 16 L-tyrosine  (cytoplasm)

9971. r_KLMA_80023_subunit_degradation
   721 ATP + 721 H2O + KLMA 80023 subunit -> 721 H+ + 721 ADP + 721 phosphate + 48 L-glycine + 25 L-serine + 42 L-glutamate + 15 L-glutamine + 39 L-aspartate + 32 L-alanine + 22 L-asparagine + 19 L-arginine + 36 L-threonine + 3 L-cysteine + 12 L-tryptophan + 15 L-methionine + 49 L-leucine + 19 L-valine + 34 L-isoleucine + 41 L-lysine + 35 L-proline + 13 L-histidine + 29 L-phenylalanine + 28 L-tyrosine  (cytoplasm)

9972. r_KLMA_80030_subunit_degradation
   366 ATP + 366 H2O + KLMA 80030 subunit -> 366 H+ + 366 ADP + 366 phosphate + 14 L-glycine + 22 L-serine + 25 L-glutamate + 16 L-glutamine + 11 L-aspartate + 32 L-alanine + 17 L-asparagine + 21 L-arginine + 11 L-threonine + 4 L-cysteine + 9 L-methionine + 16 L-leucine + 20 L-valine + 4 L-isoleucine + 31 L-lysine + 11 L-proline + 6 L-histidine + 5 L-phenylalanine + 8 L-tyrosine  (cytoplasm)

9973. r_KLMA_80126_subunit_degradation
   915 ATP + 915 H2O + KLMA 80126 subunit -> 915 H+ + 915 ADP + 915 phosphate + 36 L-glycine + 51 L-serine + 71 L-glutamate + 34 L-glutamine + 50 L-aspartate + 23 L-alanine + 33 L-asparagine + 39 L-arginine + 32 L-threonine + 5 L-cysteine + 2 L-tryptophan + 12 L-methionine + 56 L-leucine + 40 L-valine + 44 L-isoleucine + 69 L-lysine + 27 L-proline + 14 L-histidine + 36 L-phenylalanine + 31 L-tyrosine  (cytoplasm)

9974. r_KLMA_80170_subunit_degradation
   815 ATP + 815 H2O + KLMA 80170 subunit -> 815 H+ + 815 ADP + 815 phosphate + 31 L-glycine + 34 L-serine + 70 L-glutamate + 28 L-glutamine + 51 L-aspartate + 57 L-alanine + 23 L-asparagine + 31 L-arginine + 29 L-threonine + 7 L-cysteine + L-tryptophan + 11 L-methionine + 51 L-leucine + 35 L-valine + 29 L-isoleucine + 64 L-lysine + 28 L-proline + 8 L-histidine + 26 L-phenylalanine + 14 L-tyrosine  (cytoplasm)

9975. r_KLMA_80194_subunit_degradation
   375 ATP + 375 H2O + KLMA 80194 subunit -> 375 H+ + 375 ADP + 375 phosphate + 18 L-glycine + 23 L-serine + 21 L-glutamate + 7 L-glutamine + 28 L-aspartate + 17 L-alanine + 11 L-asparagine + 13 L-arginine + 15 L-threonine + L-cysteine + 5 L-tryptophan + 8 L-methionine + 18 L-leucine + 11 L-valine + 10 L-isoleucine + 68 L-lysine + 4 L-proline + 4 L-histidine + 6 L-phenylalanine + 2 L-tyrosine  (cytoplasm)

9976. r_KLMA_80272_subunit_degradation
   854 ATP + 854 H2O + KLMA 80272 subunit -> 854 H+ + 854 ADP + 854 phosphate + 29 L-glycine + 54 L-serine + 70 L-glutamate + 26 L-glutamine + 40 L-aspartate + 48 L-alanine + 26 L-asparagine + 31 L-arginine + 25 L-threonine + 3 L-cysteine + 4 L-tryptophan + 8 L-methionine + 74 L-leucine + 37 L-valine + 43 L-isoleucine + 67 L-lysine + 16 L-proline + 16 L-histidine + 22 L-phenylalanine + 19 L-tyrosine  (cytoplasm)

9977. r_KLMA_80399_subunit_degradation
   829 ATP + 829 H2O + KLMA 80399 subunit -> 829 H+ + 829 ADP + 829 phosphate + 17 L-glycine + 61 L-serine + 81 L-glutamate + 17 L-glutamine + 74 L-aspartate + 30 L-alanine + 23 L-asparagine + 29 L-arginine + 30 L-threonine + 3 L-cysteine + 2 L-tryptophan + 11 L-methionine + 33 L-leucine + 27 L-valine + 29 L-isoleucine + 99 L-lysine + 23 L-proline + 8 L-histidine + 25 L-phenylalanine + 17 L-tyrosine  (cytoplasm)

9978. r_KLMA_80402_subunit_degradation
   109 ATP + 109 H2O + KLMA 80402 subunit -> 109 H+ + 109 ADP + 109 phosphate + L-glycine + 9 L-serine + 12 L-glutamate + 3 L-glutamine + 12 L-aspartate + 3 L-alanine + 4 L-asparagine + 2 L-arginine + 5 L-threonine + 3 L-tryptophan + 3 L-methionine + 6 L-leucine + 3 L-valine + 2 L-isoleucine + 7 L-lysine + 4 L-proline + L-histidine + 3 L-phenylalanine + 2 L-tyrosine  (cytoplasm)

9979. dummyER_DSB_PDI_BIP_NEFS_complex Formation of folding complex with Kar2ATP and disulfide bond formation
   dummyER -> dummyER_Kar2ATPcplx  (endoplasmic reticulum)

9980. dummyER_DSB_PDI_II_PDI1_ERV2_Ero1p_complex Formation of folding complex with Kar2ATP and disulfide bond formation
   0.0210287 PDI-ox + dummyER_Kar2ATPcplx -> 0.0210287 PDI + dummyER_DSB  (endoplasmic reticulum)

9981. dummyER DSB GPI G6 OG M1 M9 ERAD misfold sec Kar2p complex
   dummyER_DSB_GPI_G6_OG_M1_M9 -> dummyER_DSB_GPI_G6_OG_M1_M9_misf  (endoplasmic reticulum)

9982. dummyER_DSB_GPI_G6_OG_M1_M9_Survaliancecplx formation of misfoled protein_Yos9p_Hrd3p_Hrd1p_Usa1p_Der1p
   dummyER_DSB_GPI_G6_OG_M1_M9_misf_G4 -> dummyER_DSB_GPI_G6_OG_M1_M9_misf_G5  (endoplasmic reticulum)

9983. dummyER_degradation_misfolding_c
   dummyER_misfolding -> dummyER_subunit  (cytoplasm)

9984. dummyER DSB GPI G6 OG M1 M9 cycle accumulation sec acc kar2p complex
   dummyER_DSB_GPI_G6_OG_M1_M9_misf2 -> dummyER_DSB_GPI_G6_OG_M1_M9_misfolding_acc  (endoplasmic reticulum)

9985. dummyER DSB GPI G6 OG M1 M8 GLNG Golgi N linked glycosylation I sec Och1p complex
   0.332226 GDP-alpha-D-mannose[Golgi] + dummyER DSB GPI G6 OG M1 M8[Golgi] -> 0.332226 GDP[Golgi] + dummyER DSB GPI G6 OG M1 M8 GNG G1[Golgi]  (Golgi)

9986. dummyER DSB GPI G6 OG M1 M8 GLNG Golgi N linked glycosylation II sec MPOLI complex
   0.332226 GDP-alpha-D-mannose[Golgi] + dummyER DSB GPI G6 OG M1 M8 GNG G1[Golgi] -> 0.332226 GDP[Golgi] + dummyER DSB GPI G6 OG M1 M8 GNG G2[Golgi]  (Golgi)

9987. dummyER DSB GPI G6 OG M1 M8 GLNG Golgi N linked glycosylation III sec MPoLII complex
   2.59137 GDP-alpha-D-mannose[Golgi] + dummyER DSB GPI G6 OG M1 M8 GNG G2[Golgi] -> 2.59137 GDP[Golgi] + dummyER DSB GPI G6 OG M1 M8 GNG G3[Golgi]  (Golgi)

9988. dummyER DSB GPI G6 OG M1 M8 GLNG Golgi N linked glycosylation II sec Mnn1p Mnn2p Mnn5p complex
   0.332226 GDP-alpha-D-mannose[Golgi] + dummyER DSB GPI G6 OG M1 M8 GNG G3[Golgi] -> 0.332226 GDP[Golgi] + dummyER DSB GPI G6 OG M1 M8 GNG G4[Golgi]  (Golgi)

9989. dummyER DSB GPI G6 OG M1 M8 GNG G4 GLOG Golgi O linked manosylation I sec Kre2p ktr1p ktr3p complex
   0.517834 GDP-alpha-D-mannose[Golgi] + dummyER DSB GPI G6 OG M1 M8 GNG G4[Golgi] -> 0.517834 GDP[Golgi] + dummyER DSB GPI G6 OG M1 M8 GNG G4 GOG G1[Golgi]  (Golgi)

9990. dummyER DSB GPI G6 OG M1 M8 GNG G4 GLOG Golgi O linked manosylation II sec Mnn1p complex
   0.345223 GDP-alpha-D-mannose[Golgi] + dummyER DSB GPI G6 OG M1 M8 GNG G4 GOG G1[Golgi] -> 0.345223 GDP[Golgi] + dummyER DSB GPI G6 OG M1 M8 GNG G4 GOG G2[Golgi]  (Golgi)

9991. dummyER_DSB_GPI_G6_OG_M1_M8_GNG_G4_GOG_G2 Mature
   dummyER DSB GPI G6 OG M1 M8 GNG G4 GOG G2[Golgi] -> dummyER DSB GPI G6 OG M1 M8 GNG G4 GOG G2 mature[Golgi]  (Golgi)

9992. Hemoglobin_ERAD2B
   Hemoglobin_misf -> Hemoglobin_misf_G1  (endoplasmic reticulum)

9993. Hemoglobin_ER no real function3
   Hemoglobin_misf_G1 -> Hemoglobin_misf_G2  (endoplasmic reticulum)

9994. Hemoglobin_ER no real function4
   Hemoglobin_misf_G2 -> Hemoglobin_misf_G3  (endoplasmic reticulum)

9995. Hemoglobin_GPImisfoldII
   Hemoglobin_misf_G3 -> Hemoglobin_misf_G4  (endoplasmic reticulum)

9996. Hemoglobin_Survaliancecplx formation of misfoled protein_Yos9p_Hrd3p_Hrd1p_Usa1p_Der1p
   Hemoglobin_misf_G4 -> Hemoglobin_misf_G5  (endoplasmic reticulum)

9997. Hemoglobin ERAD sec Dsk2p Rad23p Uba1p complex
   Hemoglobin_misf_G6 -> Hemoglobin_misfolding  (cytoplasm)

9998. Hemoglobin_degradation_misfolding_c
   Hemoglobin_misfolding -> Hemoglobin_subunit  (cytoplasm)

9999. r_Hemoglobin_subunit_degradation
   388 ATP + 388 H2O + Hemoglobin_subunit -> 388 H+ + 388 ADP + 388 phosphate + 28 L-glycine + 26 L-serine + 12 L-glutamate + 5 L-glutamine + 16 L-aspartate + 32 L-alanine + 9 L-asparagine + 6 L-arginine + 19 L-threonine + 2 L-cysteine + 4 L-tryptophan + 5 L-methionine + 35 L-leucine + 26 L-valine + 4 L-isoleucine + 23 L-lysine + 11 L-proline + 17 L-histidine + 15 L-phenylalanine + 5 L-tyrosine  (cytoplasm)

10000. Hemoglobin_cycle_accumulation
   Hemoglobin_misf -> Hemoglobin_misf2  (endoplasmic reticulum)

10001. Hemoglobin Mature
   Hemoglobin -> Hemoglobin_mature  (Golgi)

10002. r_Hemoglobin_SP_degradation
   118 ATP + 118 H2O + Hemoglobin_sp -> 118 H+ + 118 ADP + 118 phosphate + 5 L-glycine + 8 L-serine + 9 L-glutamate + L-glutamine + 5 L-aspartate + 13 L-alanine + 5 L-asparagine + 2 L-arginine + 8 L-threonine + L-methionine + 7 L-leucine + 6 L-valine + 6 L-isoleucine + 3 L-lysine + 5 L-proline + 6 L-phenylalanine + L-tyrosine  (cytoplasm)

10003. Ribitol:NAD+ 2-oxidoreductase
   NAD + ribitol -> H+ + NADH + D-ribulose  (cytoplasm)
   Genes: KLMA_50296

10004. Ribitol:NAD+ 2-oxidoreductase
   H+ + NADH + D-ribulose -> NAD + ribitol  (cytoplasm)
   Genes: KLMA_50296

10005. ATP:D-xylulose 5-phosphotransferase
   ATP + D-ribulose -> H+ + ADP + D-ribulose 5-phosphate  (cytoplasm)
   Genes: KLMA_40133

10006. ascorbate[c]<=>L-xylo-hexulonolactone[c]
   ascorbate -> L-xylo-hexulonolactone  (cytoplasm)
   Genes: KLMA_70261

10007. ascorbate[c]<=>L-xylo-hexulonolactone[c]
   L-xylo-hexulonolactone -> ascorbate  (cytoplasm)
   Genes: KLMA_70261

10008. L-gulono-1,4-lactone:oxygen 2-oxidoreductase
   L-xylo-hexulonolactone + hydrogen peroxide -> L-gulono-1,4-lactone + oxygen  (cytoplasm)
   Genes: KLMA_70261

10009. L-gulono-1,4-lactone:oxygen 2-oxidoreductase
   L-gulono-1,4-lactone + oxygen -> L-xylo-hexulonolactone + hydrogen peroxide  (cytoplasm)
   Genes: KLMA_70261